One subsystem of 1585.34 (Tjmoutinho/Lactobacillus), a genome-scale metabolic model of Lactobacillus delbrueckii subsp. bulgaricus: 11 reactions and 9 genes.
The model file names no subsystems; reactions are grouped by the subsystem or pathway that their identifiers have in BiGG, VMH, KEGG or MetaCyc, so a group may be only a fragment of its pathway.

reaction | equation | compartment | EC | gene rule | PMID
ATP:D-ribose 5-phosphotransferase | ATP + D-Ribose <=> ADP + H+ + ribose-5-phosphate | cytosol | 2.7.1.15 | 1585__SBML_DOTSBML_DOT__peg.485 | -
ATP:D-ribose-5-phosphate diphosphotransferase | ATP + ribose-5-phosphate <=> AMP + H+ + PRPP | cytosol | 2.7.6.1 | 1585__SBML_DOTSBML_DOT__peg.158 or 1585__SBML_DOTSBML_DOT__peg.314 | -
ATP:(R)-glycerate 2-phosphotransferase | ATP + Glycerate <=> ADP + H+ + 2-Phospho-D-glycerate | cytosol | 2.7.1.-, 2.7.1.165, 2.7.1.31 | 1585__SBML_DOTSBML_DOT__peg.27 | -
Deoxyribokinase | ADP + H+ + deoxyribose-5-phosphate <=> ATP + Thyminose | cytosol | 2.7.1.15 | 1585__SBML_DOTSBML_DOT__peg.485 | -
beta-D-Glucose-6-phosphate:NADP+ 1-oxoreductase | NADP + beta-D-Glucose 6-phosphate <=> NADPH + H+ + 6-phospho-D-glucono-1-5-lactone | cytosol | 1.1.1.49 | 1585__SBML_DOTSBML_DOT__peg.1503 | -
6-Phospho-D-glucono-1,5-lactone lactonohydrolase | H2O + 6-phospho-D-glucono-1-5-lactone => H+ + 6-Phospho-D-gluconate | cytosol | 3.1.1.31 | 1585__SBML_DOTSBML_DOT__peg.542 | -
6-Phospho-D-gluconate:NADP+ 2-oxidoreductase (decarboxylating) | NADP + 6-Phospho-D-gluconate => NADPH + CO2 + D-Ribulose5-phosphate | cytosol | 1.1.1.351, 1.1.1.44 | 1585__SBML_DOTSBML_DOT__peg.2010 | -
D-Ribulose-5-phosphate 3-epimerase | D-Ribulose5-phosphate <=> D-Xylulose5-phosphate | cytosol | 5.1.3.1 | 1585__SBML_DOTSBML_DOT__peg.486 | -
D-Xylulose 5-phosphate D-glyceraldehyde-3-phosphate-lyase (adding phosphate; acetyl-phosphate-forming) | Phosphate + D-Xylulose5-phosphate => H2O + Glyceraldehyde3-phosphate + Acetylphosphate | cytosol | 4.1.2.22, 4.1.2.9 | 1585__SBML_DOTSBML_DOT__peg.490 | -
Sedoheptulose-7-phosphate:D-glyceraldehyde-3-phosphate glycolaldehyde transferase | Glyceraldehyde3-phosphate + Sedoheptulose7-phosphate => ribose-5-phosphate + D-Xylulose5-phosphate | cytosol | 2.2.1.1 | - | -
D-ribose-5-phosphate aldose-ketose-isomerase | D-Ribulose5-phosphate => ribose-5-phosphate | cytosol | 5.3.1.6 | - | -

Subsystem: Pentose phosphate pathway